One subsystem of EMBL GEMs Agrobacterium fabrum str C58, a genome-scale metabolic model of Agrobacterium fabrum str C58: 3 reactions and 1 gene.
The model file names no subsystems; reactions are grouped by the subsystem or pathway that their identifiers have in BiGG, VMH, KEGG or MetaCyc, so a group may be only a fragment of its pathway.

- H2O + Mannotetraose → D-Mannose + Mannotriose (beta-1,4) in the cytosol. Mannase, encoded by NP_354529.2.
- H2O + Mannotriose (beta-1,4) → D-Mannose + Mannobiose (beta-1,4) in the cytosol. Mannase, encoded by NP_354529.2.
- H2O + Mannobiose (beta-1,4) → 2 D-Mannose in the cytosol. Mannase, encoded by NP_354529.2.

Subsystem: Mannan Metabolism